One subsystem of Path2Models BMID000000140226, a genome-scale metabolic model of Streptococcus sanguinis (strain SK36): 2 reactions and 3 genes.
The model assigns no subsystems; reactions are grouped by the KEGG pathway of their KEGG reaction, so a group may be only a fragment of its pathway. Arrows are two-way because the pipeline did not curate directions.

- H2O + penicillin <=> penicilloic acid in the intracellular. Penicillin hydrolase (EC 3.5.2.6), encoded by SSA_0012.
- H(+) + deacetylcephalosporin C(1-) + acetate <=> cephalosporin C(1-) + H2O in the intracellular. Cephalosporin-C acetylhdrolase (EC 3.1.1.41), encoded by SSA_0070 or MetaCyc_GHEN_87_MONOMER.

Subsystem: Penicillin and cephalosporin biosynthesis